A KEGG organism pathway
Organism: Pteropus vampyrus (Indian flying fox) (Eukaryotes > Animals > Mammals > Chiroptera)
The steps and any description are KEGG's general ones. This genome's genes are matched to them by orthology.

Interactions and regulation (reference wiring, genes placed by orthology):
Retinoate/9-cis-Retinoic acid has lost its interaction with the complex of RXRA/RXRB/RXRG + RARB.
BCL2 inhibits BAX.
TP53 has lost its interaction with CDKN1A, GADD45A/GADD45B/GADD45G, BAX, BAK1, DDB2 and POLK.
120597089 [CYC]/120602359 [CYC] has lost its interaction with CASP9.
CASP9 has lost its interaction with CASP3.
APAF1 has lost its interaction with CASP9.
E2F1 group (E2F1, E2F2, E2F3, 120596257 [transcription factor E2F2]) dissociates from RB1.
The complex of MAX + MYC induces expression of the complex of CDK4/CDK6 + CCND1 and CKS1B/CKS2/120581724 [CKS1].
The complex of MAX + MYC inhibits ZBTB17.
ZBTB17 induces expression of CDKN2B.
CDKN2B inhibits the complex of CDK4/CDK6 + CCND1.
The complex of CDK4/CDK6 + CCND1 phosphorylates RB1.
CKS1B/CKS2/120581724 [CKS1] activates SKP2.
SKP2 inhibits CDKN1B.
CDKN1B inhibits the complex of CCNE2/CCNE1 + CDK2.
The complex of CCNE2/CCNE1 + CDK2 phosphorylates RB1.
LAMC1 group (LAMC1, LAMB1, LAMA1, LAMA2, FN1, COL4A4, COL4A3, COL4A2, COL4A1, COL4A5, COL4A6, LAMA3, LAMA5, LAMA4, LAMB2, LAMB3, LAMB4, LAMC2, LAMC3) activates the complex of ITGB1 + ITGA2B group (ITGA2B, ITGA2, ITGA3, ITGA6, ITGAV).
The complex of ITGB1 + ITGA2B group activates PTK2.
PTK2 activates PIK3CB group (PIK3CB, PIK3CD, PIK3CA, PIK3R2, PIK3R1, 120620206 [PIK3R1_2_3]).
PIK3CB group is linked to AKT2/AKT1/AKT3 via Phosphatidylinositol-3,4,5-trisphosphate.
AKT2/AKT1/AKT3 activates CHUK/IKBKB/IKBKG by phosphorylation.
CHUK/IKBKB/IKBKG phosphorylates NFKBIA.
NFKBIA dissociates from NFKB1/RELA.
NFKB1/RELA induces expression of CCND1, BIRC3 group (BIRC3, BIRC2, BIRC7, 120612220 [XIAP]), BCL2L1, TRAF1 group (TRAF1, TRAF2, TRAF3, TRAF6, TRAF4, TRAF5), PTGS2 and NOS2.
PTEN has lost its interaction with Phosphatidylinositol-3,4,5-trisphosphate.

Genes:
PIK3CB (120582132): phosphatidylinositol 4,5-bisphosphate 3-kinase catalytic subunit beta isoform isoform X1 [K00922; EC 2.7.1.153]
PIK3CD (120585845): LOW QUALITY PROTEIN: phosphatidylinositol 4,5-bisphosphate 3-kinase catalytic subunit delta isoform [K00922; EC 2.7.1.153]
PIK3CA (120596984): LOW QUALITY PROTEIN: phosphatidylinositol 4,5-bisphosphate 3-kinase catalytic subunit alpha isoform [K00922; EC 2.7.1.153]
PTEN (120609356): phosphatidylinositol 3,4,5-trisphosphate 3-phosphatase and dual-specificity protein phosphatase PTEN isoform X1 [K01110; EC 3.1.3.16, 3.1.3.48, 3.1.3.67]
FHIT (120599477): bis(5'-adenosyl)-triphosphatase isoform X1 [K01522; EC 3.6.1.29]
APAF1 (120611595): apoptotic protease-activating factor 1 [K02084]
CDK4 (120604974): cyclin-dependent kinase 4 isoform X1 [K02089; EC 2.7.11.22]
CDK6 (120615024): cyclin-dependent kinase 6 [K02091; EC 2.7.11.22]
BAX (120606950): apoptosis regulator BAX isoform X1 [K02159]
BCL2 (120584396): apoptosis regulator Bcl-2 [K02161]
CASP3 (120618435): caspase-3 isoform X1 [K02187; EC 3.4.22.56]
CDK2 (120604889): cyclin-dependent kinase 2 isoform X1 [K02206; EC 2.7.11.22]
120581724: cyclin-dependent kinase regulatory subunit CKS1 [K02219]
CKS1B (120592215): cyclin-dependent kinase regulatory subunit CKS1 [K02219]
CKS2 (120594144): cyclin-dependent kinase regulatory subunit CKS1 [K02219]
NFKB1 (120591230): nuclear factor NF-kappa-B p105 subunit isoform X1 [K02580]
PIK3R2 (120606549): phosphatidylinositol 3-kinase regulatory subunit beta [K02649]
PIK3R1 (120608247): phosphatidylinositol 3-kinase regulatory subunit alpha isoform X1 [K02649]
120620206: phosphoinositide-3-kinase regulatory subunit alpha/beta/delta [K02649]
TRAF1 (120605773): TNF receptor-associated factor 1 [K03172]
TRAF2 (120599784): TNF receptor-associated factor 2 isoform X1 [K03173; EC 2.3.2.27]
TRAF3 (120619723): TNF receptor-associated factor 3 isoform X1 [K03174]
TRAF6 (120606104): TNF receptor-associated factor 6 [K03175; EC 2.3.2.27]
POLK (120598501): DNA polymerase kappa isoform X1 [K03511; EC 2.7.7.7]
SKP2 (120586194): S-phase kinase-associated protein 2 isoform X1 [K03875]
MYC (120595433): myc proto-oncogene protein [K04377]
CASP9 (120585783): caspase-9 [K04399; EC 3.4.22.62]
GADD45A (120583203): growth arrest and DNA damage-inducible protein GADD45 alpha [K04402]
GADD45B (120583737): growth arrest and DNA damage-inducible protein GADD45 beta [K04402]
GADD45G (120594128): growth arrest and DNA damage-inducible protein GADD45 gamma [K04402]
TP53 (120589680): cellular tumor antigen p53 isoform X1 [K04451]
MAX (120612751): protein max isoform X1 [K04453]
AKT2 (120595669): RAC-beta serine/threonine-protein kinase isoform X1 [K04456; EC 2.7.11.1]
AKT1 (120613959): RAC-alpha serine/threonine-protein kinase isoform X1 [K04456; EC 2.7.11.1]
AKT3 (120619079): RAC-gamma serine/threonine-protein kinase isoform X1 [K04456; EC 2.7.11.1]
CHUK (120609204): inhibitor of nuclear factor kappa-B kinase subunit alpha isoform X1 [K04467; EC 2.7.11.10]
CCND1 (120584714): G1/S-specific cyclin-D1 [K04503]
BCL2L1 (120603516): bcl-2-like protein 1 isoform X1 [K04570]
CDKN2B (120617116): cyclin-dependent kinase 4 inhibitor B [K04685]
120612220: E3 ubiquitin-protein ligase XIAP [K04725; EC 2.3.2.27]
NFKBIA (120620765): NF-kappa-B inhibitor alpha [K04734]
RELA (120584840): transcription factor p65 [K04735]
LAMC1 (120617578): laminin subunit gamma-1 [K05635]
LAMB1 (120591582): laminin subunit beta-1 isoform X1 [K05636]
LAMA1 (120588351): laminin subunit alpha-1 isoform X1 [K05637]
LAMA2 (120592323): laminin subunit alpha-2 [K05637]
FN1 (120587617): LOW QUALITY PROTEIN: fibronectin [K05717]
ITGB1 (120584124): integrin beta-1 [K05719]
PTK2 (120588751): focal adhesion kinase 1 isoform X1 [K05725; EC 2.7.10.2]
COL4A4 (120597091): collagen alpha-4(IV) chain [K06237]
COL4A3 (120597092): collagen alpha-3(IV) chain isoform X1 [K06237]
COL4A2 (120605335): collagen alpha-2(IV) chain [K06237]
COL4A1 (120605336): collagen alpha-1(IV) chain isoform X1 [K06237]
COL4A5 (120616365): collagen alpha-5(IV) chain isoform X1 [K06237]
COL4A6 (120616381): collagen alpha-6(IV) chain [K06237]
LAMA3 (120587525): laminin subunit alpha-3 isoform X1 [K06240]
LAMA5 (120603402): laminin subunit alpha-5 [K06240]
LAMA4 (120608707): laminin subunit alpha-4 isoform X1 [K06241]
LAMB2 (120582328): laminin subunit beta-2 isoform X1 [K06243]
LAMB3 (120608483): laminin subunit beta-3 [K06244]
LAMB4 (120591580): laminin subunit beta-4 isoform X1 [K06245]
LAMC2 (120617572): laminin subunit gamma-2 [K06246]
LAMC3 (120602714): LOW QUALITY PROTEIN: laminin subunit gamma-3 [K06247]
ITGA2B (120589223): integrin alpha-IIb isoform X1 [K06476]
ITGA2 (120608166): integrin alpha-2 isoform X1 [K06481]
ITGA3 (120588938): integrin alpha-3 isoform X1 [K06482]
ITGA6 (120597205): integrin alpha-6 isoform X1 [K06485]
ITGAV (120584269): integrin alpha-V isoform X1 [K06487]
RB1 (120583848): retinoblastoma-associated protein [K06618]
E2F3 (120605571): transcription factor E2F3 isoform X1 [K06620]
CDKN1B (120613734): cyclin-dependent kinase inhibitor 1B [K06624]
CDKN1A (120597553): cyclin-dependent kinase inhibitor 1 [K06625]
CCNE2 (120605475): G1/S-specific cyclin-E2 isoform X1 [K06626]
CCNE1 (120617212): G1/S-specific cyclin-E1 isoform X1 [K06626]
IKBKB (120595665): inhibitor of nuclear factor kappa-B kinase subunit beta isoform X1 [K07209; EC 2.7.11.10]
IKBKG (120605919): NF-kappa-B essential modulator isoform X1 [K07210]
RXRA (120606417): retinoic acid receptor RXR-alpha [K08524]
RXRB (120597645): retinoid X receptor beta [K08525]
RXRG (120617723): retinoid X receptor gamma [K08526]
RARB (120581646): retinoic acid receptor beta [K08528]
120597089: cytochrome c [K08738]
120602359: cytochrome c [K08738]
E2F2 (120596256): LOW QUALITY PROTEIN: transcription factor E2F2 [K09389]
120596257: transcription factor E2F2 [K09389]
TRAF4 (120620971): TNF receptor-associated factor 4 [K09848]
TRAF5 (120617505): TNF receptor-associated factor 5 isoform X1 [K09849]
DDB2 (120607230): DNA damage-binding protein 2 isoform X1 [K10140]
ZBTB17 (120585768): zinc finger and BTB domain-containing protein 17 isoform X1 [K10500]
PTGS2 (120617547): prostaglandin G/H synthase 2 [K11987; EC 1.14.99.1]
NOS2 (120620943): nitric oxide synthase, inducible [K13241; EC 1.14.13.39]
BAK1 (120597665): bcl-2 homologous antagonist/killer [K14021]
BIRC3 (120618083): baculoviral IAP repeat-containing protein 3 [K16060]
BIRC2 (120618084): baculoviral IAP repeat-containing protein 2 [K16060]
BIRC7 (120603982): LOW QUALITY PROTEIN: baculoviral IAP repeat-containing protein 7 [K16061]
E2F1 (120603555): transcription factor E2F1 isoform X1 [K17454]

This pathway is Small cell lung cancer - Pteropus vampyrus (Indian flying fox).
KEGG pathway pgig05222
Class: Human Diseases > Cancer: specific types

Lung cancer is a leading cause of cancer death among men and women in industrialized countries. Small cell lung carcinoma (SCLC) is a highly aggressive neoplasm, which accounts for approximately 25% of all lung cancer cases. Molecular mechanisms altered in SCLC include induced expression of oncogene, MYC, and loss of tumorsuppressor genes, such as p53, PTEN, RB, and FHIT. The overexpression of MYC proteins in SCLC is largely a result of gene amplification. Such overexpression leads to more rapid proliferation and loss of terminal differentiation. Mutation or deletion of p53 or PTEN can lead to more rapid proliferation and reduced apoptosis. The retinoblastoma gene RB1 encodes a nuclear phosphoprotein that helps to regulate cell-cycle progression. The fragile histidine triad gene FHIT encodes the enzyme diadenosine triphosphate hydrolase, which is thought to have an indirect role in proapoptosis and cell-cycle control.
